ecoli_k12_genome (kshitijtandon/fisabio-gapseq-workshop): molybdenum cofactor biosynthesis
Organism: an organism or community that the file does not name
3 reactions and 24 genes.

1. ATP phosphohydrolase (protein-secreting) (rxn00062_c0), EC 7.1.2.2, 3.6.3.14
   H2O + ATP -> Phosphate + H+ + ADP  (cytosol)
   Genes: (NP_414796.2 or NP_415376.4 or NP_415644.1 or NP_416917.1) and (NP_414982.1 or NP_414983.1 or NP_415434.1 or NP_418190.1 or NP_418194.1) and NP_415284.1 and (NP_415286.1 or NP_418181.1) and NP_415406.1 and NP_415407.1 and NP_418187.1 and NP_418188.1 and NP_418189.1 and NP_418191.1

2. ABC-type manganese permease complex (rxn05149_c0), EC 3.6.3.35, 3.A.1.15.-, 7.2.2.c
   H2O [cytosol] + ATP [cytosol] + Mn2+ [extracellular space] -> Phosphate [cytosol] + H+ [cytosol] + ADP [cytosol] + Mn2+ [cytosol]
   Genes: (NP_415284.1 and NP_415286.1 and NP_415406.1 and NP_415407.1) or NP_416335.4 or NP_416371.4 or NP_416661.1 or NP_417512.1 or NP_418663.1

3. ATP phosphohydrolase (molybdate-importing) (rxn05619_c0), EC 3.6.3.29, 3.A.1.8.-
   H2O [cytosol] + ATP [cytosol] + Molybdate [extracellular space] -> Phosphate [cytosol] + H+ [cytosol] + ADP [cytosol] + Molybdate [cytosol]
   Genes: (NP_415284.1 and NP_415286.1 and NP_415406.1 and NP_415407.1) or NP_415376.4 or NP_418709.1